One subsystem of Model Exported from COBRA Toolbox (hongzhonglu/yeast_GEM_multi_omics_analysis), a genome-scale metabolic model of Saccharomyces cerevisiae S288C: 190 reactions and 84 genes.

1. (R,R)-butanediol transport
   (R,R)-2,3-butanediol (s_0035) <=> (R,R)-2,3-butanediol (s_0036)  (cytoplasm)

2. 2-methylbutyl transport
   2-methylbutyl acetate (s_0172) => 2-methylbutyl acetate (s_0173)  (cytoplasm)

3. 4-aminobutyrate transport
   gamma-aminobutyrate (s_0736) + H+ (s_0796) => gamma-aminobutyrate (s_0734) + H+ (s_0794)  (cytoplasm)
   Genes: UGA4 or PUT4

4. 5-formyltetrahydrofolic acid transport
   5-formyltetrahydrofolic acid (s_0320) <=> 5-formyltetrahydrofolic acid (s_0319)  (cytoplasm)

5. acetic ester transport
   ethyl acetate (s_0685) => ethyl acetate (s_0686)  (cytoplasm)

6. ammonia transport
   ammonium (s_0420) <=> ammonium (s_0419)  (cytoplasm)
   Genes: ATO3 or MEP1 or MEP2 or MEP3

7. D-fructose transport
   D-fructose (s_0554) => D-fructose (s_0553)  (cytoplasm)
   Genes: HXT15 or HXT7 or HXT6 or HXT3 or HXT13 or HXT10 or HXT4 or HXT1 or HXT5 or HXT8 or HXT9 or HXT16 or HXT2 or HXT17 or HXT11
   Note: equation curated (Issue #332)

8. D-mannose transport
   D-mannose (s_0572) + H+ (s_0796) => D-mannose (s_0571) + H+ (s_0794)  (cytoplasm)
   Genes: HXT15 or HXT7 or HXT1 or HXT6 or HXT3 or HXT13 or HXT10 or HXT5 or HXT8 or HXT9 or HXT16 or HXT17 or HXT11

9. episterol transport
   episterol (s_0659) <=> episterol (s_0657)  (cytoplasm)
   Genes: PDR11 or AUS1

10. ergosterol transport
   ergosterol (s_0668) <=> ergosterol (s_0666)  (cytoplasm)
   Genes: PDR11 or AUS1

11. fecosterol transport
   fecosterol (s_0702) <=> fecosterol (s_0700)  (cytoplasm)
   Genes: PDR11 or AUS1

12. folic acid transport
   folate (s_0720) <=> folate (s_0719)  (cytoplasm)

13. glucose transport
   D-glucose (s_0565) => D-glucose (s_0563)  (cytoplasm)
   Genes: HXT15 or MPH2 or HXT7 or HXT6 or HXT3 or STL1 or HXT13 or HXT10 or HXT4 or HXT1 or HXT5 or HXT8 or HXT9 or HXT16 or MPH3 or GAL2 or HXT2 or HXT17 or HXT11 or CIN10

14. glycerol transport
   glycerol (s_0766) + H+ (s_0796) => glycerol (s_0765) + H+ (s_0794)  (cytoplasm)
   Genes: STL1 or GUP1 or GUP2

15. glycine transport
   H+ (s_0796) + L-glycine (s_1004) <=> H+ (s_0794) + L-glycine (s_1003)  (cytoplasm)
   Genes: AGP1 or GAP1 or TAT2 or PUT4 or DIP5

16. inositol transport
   H+ (s_0796) + myo-inositol (s_1154) => H+ (s_0794) + myo-inositol (s_1153)  (cytoplasm)
   Genes: ITR1 or ITR2

17. iron (II) transport
   iron(2+) (s_0925) => iron(2+) (s_0924)  (cytoplasm)
   Genes: FET4 or FET3

18. isoamyl acetate transport
   isoamyl acetate (s_0927) => isoamyl acetate (s_0928)  (cytoplasm)

19. isobutyl acetate transport
   isobutyl acetate (s_0935) => isobutyl acetate (s_0936)  (cytoplasm)

20. L-alanine transport
   H+ (s_0796) + L-alanine (s_0956) <=> H+ (s_0794) + L-alanine (s_0955)  (cytoplasm)
   Genes: AGP1 or GAP1 or PUT4 or DIP5

21. L-arganine transport
   H+ (s_0796) + L-arginine (s_0966) <=> H+ (s_0794) + L-arginine (s_0965)  (cytoplasm)
   Genes: CAN1 or GAP1 or ALP1

22. L-asparagine transport
   H+ (s_0796) + L-asparagine (s_0970) <=> H+ (s_0794) + L-asparagine (s_0969)  (cytoplasm)
   Genes: AGP1 or GNP1 or GAP1 or DIP5

23. L-aspartate transport
   H+ (s_0796) + L-aspartate (s_0974) <=> H+ (s_0794) + L-aspartate (s_0973)  (cytoplasm)
   Genes: AGP3 or GAP1 or DIP5

24. L-carnitine transport
   (R)-carnitine (s_0022) <=> (R)-carnitine (s_0021)  (cytoplasm)
   Genes: AGP2

25. L-cystine transport
   H+ (s_0796) + L-cysteine (s_0982) <=> H+ (s_0794) + L-cysteine (s_0981)  (cytoplasm)
   Genes: BAP2 or TAT1 or AGP1 or BAP3 or GNP1 or GAP1 or TAT2

26. L-glutamate transport
   H+ (s_0796) + L-glutamate (s_0992) <=> H+ (s_0794) + L-glutamate (s_0991)  (cytoplasm)
   Genes: AGP1 or AGP3 or GAP1 or DIP5

27. L-glutamine transport
   H+ (s_0796) + L-glutamine (s_1000) <=> H+ (s_0794) + L-glutamine (s_0999)  (cytoplasm)
   Genes: AGP1 or GNP1 or GAP1 or DIP5

28. L-histidine transport
   H+ (s_0796) + L-histidine (s_1007) <=> H+ (s_0794) + L-histidine (s_1006)  (cytoplasm)
   Genes: TAT1 or HIP1 or GAP1

29. L-leucine transport
   H+ (s_0796) + L-leucine (s_1022) <=> H+ (s_0794) + L-leucine (s_1021)  (cytoplasm)
   Genes: BAP2 or TAT1 or AGP1 or BAP3 or GNP1 or GAP1

30. L-lysine transport
   H+ (s_0796) + L-lysine (s_1026) <=> H+ (s_0794) + L-lysine (s_1025)  (cytoplasm)
   Genes: GAP1 or LYP1

31. L-methionine transport
   H+ (s_0796) + L-methionine (s_1030) <=> H+ (s_0794) + L-methionine (s_1029)  (cytoplasm)
   Genes: BAP2 or AGP1 or BAP3 or GNP1 or MUP1 or MUP3 or GAP1

32. L-proline transport
   H+ (s_0796) + L-proline (s_1036) <=> H+ (s_0794) + L-proline (s_1035)  (cytoplasm)
   Genes: GAP1 or PUT4

33. L-serine transport
   H+ (s_0796) + L-serine (s_1041) <=> H+ (s_0794) + L-serine (s_1039)  (cytoplasm)
   Genes: AGP1 or GNP1 or AGP3 or GAP1 or DIP5 or TMS1

34. L-threonine transport
   H+ (s_0796) + L-threonine (s_1046) <=> H+ (s_0794) + L-threonine (s_1045)  (cytoplasm)
   Genes: AGP1 or GNP1 or GAP1

35. lanosterol transport
   lanosterol (s_1061) <=> lanosterol (s_1059)  (cytoplasm)
   Genes: PDR11 or AUS1

36. maltose transport
   H+ (s_0796) + maltose (s_1106) => H+ (s_0794) + maltose (s_1105)  (cytoplasm)
   Genes: MAL31 or MPH2 or MAL11 or MPH3

37. nicotinate transport
   nicotinate (s_1220) <=> nicotinate (s_1219)  (cytoplasm)
   Genes: TNA1

38. pantothenate transport
   (R)-pantothenate (s_0032) + H+ (s_0796) <=> (R)-pantothenate (s_0031) + H+ (s_0794)  (cytoplasm)
   Genes: FEN2

39. phenethyl acetate transport
   phenethyl acetate (s_1316) => phenethyl acetate (s_1317)  (cytoplasm)

40. phosphate transport
   H+ (s_0796) + phosphate (s_1324) <=> H+ (s_0794) + phosphate (s_1322)  (cytoplasm)
   Genes: PHO89 or PHO87 or PHO90 or PHO84 or PHO91

41. potassium transport
   H+ (s_0796) + potassium (s_1374) <=> H+ (s_0794) + potassium (s_1373)  (cytoplasm)
   Genes: NHX1 or TRK1

42. putrescine transport
   H+ (s_0794) + putrescine (s_1390) <=> H+ (s_0796) + putrescine (s_1389)  (cytoplasm)
   Genes: TPO1 or TPO4

43. sodium proton antiporter
   H+ (s_0796) + sodium (s_1437) <=> H+ (s_0794) + sodium (s_1438)  (cytoplasm)
   Genes: NHX1 or NHA1

44. spermidine transport
   H+ (s_0794) + spermidine (s_1440) <=> H+ (s_0796) + spermidine (s_1439)  (cytoplasm)
   Genes: AGP2 or DUR3 or GAP1 or TPO1 or TPO4 or SAM3

45. spermine transport
   H+ (s_0794) + spermine (s_1443) <=> H+ (s_0796) + spermine (s_1442)  (cytoplasm)
   Genes: TPO2 or TPO1 or TPO4 or TPO3

46. sulfate uniport
   sulphate (s_1468) => sulphate (s_1467)  (cytoplasm)
   Genes: SUL1 or SUL2

47. taurine transport
   taurine (s_1471) <=> taurine (s_1472)  (cytoplasm)

48. water diffusion
   H2O (s_0805) <=> H2O (s_0803)  (cytoplasm)
   Genes: AQY2 or AQY1

49. 2-isopropylmalate transport
   2-isopropylmalate (s_0162) <=> 2-isopropylmalate (s_0163)  (cytoplasm)

50. 2-methyl-1-butanol transport
   2-methylbutanol (s_0169) <=> 2-methylbutanol (s_0170)  (cytoplasm)

51. 2-methylbutanal transport
   2-methylbutanal (s_0166) <=> 2-methylbutanal (s_0167)  (cytoplasm)

52. 2-methylpropanal transport
   isobutyraldehyde (s_0937) <=> isobutyraldehyde (s_0938)  (cytoplasm)

53. 2-phenylethanol transport
   2-phenylethanol (s_0186) <=> 2-phenylethanol (s_0185)  (cytoplasm)

54. 3-methyl-oxopentanoate trasport
   (S)-3-methyl-2-oxopentanoate (s_0058) <=> (S)-3-methyl-2-oxopentanoate (s_0056)  (cytoplasm)

55. 3-methylbutanal transport
   3-methylbutanal (s_0234) <=> 3-methylbutanal (s_0235)  (cytoplasm)
   Note: MetaNetX ID curated (PR #220)

56. 4-aminobenzoate transport
   4-aminobenzoate (s_0271) <=> 4-aminobenzoate (s_0272)  (cytoplasm)

57. 7,8-diaminononanoate transport
   7,8-diaminononanoate (s_0342) <=> 7,8-diaminononanoate (s_0341)  (cytoplasm)

58. acetaldehyde transport
   acetaldehyde (s_0360) <=> acetaldehyde (s_0359)  (cytoplasm)

59. citrate transport
   citrate (s_0523) <=> citrate (s_0522)  (cytoplasm)

60. CO2 transport
   CO2 (s_0456) <=> CO2 (s_0458)  (cytoplasm)

61. D-glucosamine 6-phosphate uniport
   alpha-D-glucosamine 6-phosphate (s_0413) <=> alpha-D-glucosamine 6-phosphate (s_0412)  (cytoplasm)

62. deoxyadenosine transport
   2'-deoxyadenosine (s_0133) => 2'-deoxyadenosine (s_0132)  (cytoplasm)

63. deoxycytidine transport
   deoxycytidine (s_0611) => deoxycytidine (s_0610)  (cytoplasm)

64. deoxyguanosine transport
   2'-deoxyguanosine (s_0135) => 2'-deoxyguanosine (s_0134)  (cytoplasm)

65. deoxyinosine transport
   2'-deoxyinosine (s_0137) => 2'-deoxyinosine (s_0136)  (cytoplasm)

66. dTTP uniport
   dTTP (s_0651) <=> dTTP (s_0650)  (cytoplasm)

67. ethanol transport
   ethanol (s_0680) <=> ethanol (s_0681)  (cytoplasm)

68. myristate (n-C14:0) transport
   myristate (s_1163) <=> myristate (s_1161)  (cytoplasm)

69. formate transport
   fumarate (s_0726) <=> fumarate (s_0725)  (cytoplasm)

70. glycoaldehyde transport
   glycolaldehyde (s_0776) <=> glycolaldehyde (s_0775)  (cytoplasm)

71. guanosine transport
   guanosine (s_0791) => guanosine (s_0790)  (cytoplasm)

72. H+ diffusion
   H+ (s_0796) => H+ (s_0794)  (cytoplasm)

73. hypoxanthine transport
   hypoxanthine (s_0844) <=> hypoxanthine (s_0843)  (cytoplasm)

74. indole-3-acetaldehyde transport
   indol-3-ylacetaldehyde (s_0850) <=> indol-3-ylacetaldehyde (s_0851)  (cytoplasm)

75. inosine transport
   inosine (s_0857) => inosine (s_0856)  (cytoplasm)

76. isoamyl alcohol transport
   isoamylol (s_0929) <=> isoamylol (s_0930)  (cytoplasm)

77. isobutyl alcohol transport
   isobutanol (s_0932) <=> isobutanol (s_0933)  (cytoplasm)

78. L-arabinitol transport
   L-arabinitol (s_0962) <=> L-arabinitol (s_0961)  (cytoplasm)

79. L-homoserine transport
   L-homoserine (s_1015) <=> L-homoserine (s_1014)  (cytoplasm)

80. L-malate transport
   (S)-malate (s_0067) <=> (S)-malate (s_0066)  (cytoplasm)

81. alpha-ketoglutarate/malate transporter
   (S)-malate (s_0067) + 2-oxoglutarate (s_0180) <=> (S)-malate (s_0066) + 2-oxoglutarate (s_0181)  (cytoplasm)

82. 2-oxoglutarate transport
   2-oxoglutarate (s_0181) <=> 2-oxoglutarate (s_0180)  (cytoplasm)

83. L-sorbose transport
   L-sorbose (s_1044) <=> L-sorbose (s_1043)  (cytoplasm)
   Genes: HXT15 or HXT7 or HXT6 or HXT3 or HXT13 or HXT10 or HXT4 or HXT5 or HXT8 or HXT9 or HXT16 or HXT17 or HXT11

84. NMN transport
   NMN (s_1225) => NMN (s_1224)  (cytoplasm)

85. O2 transport
   oxygen (s_1277) <=> oxygen (s_1275)  (cytoplasm)

86. oxaloacetate transport
   oxaloacetate (s_1271) <=> oxaloacetate (s_1272)  (cytoplasm)

87. PAP uniport
   adenosine 3',5'-bismonophosphate (s_0391) <=> adenosine 3',5'-bismonophosphate (s_0390)  (cytoplasm)

88. phenylacetaldehyde transport
   phenylacetaldehyde (s_1318) <=> phenylacetaldehyde (s_1319)  (cytoplasm)

89. succinate transport
   succinate (s_1459) <=> succinate (s_1458)  (cytoplasm)

90. thymidine transport
   thymidine (s_1494) <=> thymidine (s_1493)  (cytoplasm)

91. tryptophol transport
   tryptophol (s_1529) <=> tryptophol (s_1530)  (cytoplasm)

92. xanthine transport
   9H-xanthine (s_0358) <=> 9H-xanthine (s_0357)  (cytoplasm)

93. xanthosine transport
   xanthosine (s_1564) => xanthosine (s_1563)  (cytoplasm)

94. 14-demethyllanosterol transport
   14-demethyllanosterol (s_2766) <=> 14-demethyllanosterol (s_0122)  (cytoplasm)

95. ergosta-5,7,22,24(28)-tetraen-3beta-ol transport
   ergosta-5,7,22,24(28)-tetraen-3beta-ol (s_2768) <=> ergosta-5,7,22,24(28)-tetraen-3beta-ol (s_0662)  (cytoplasm)

96. octanoate (n-C8:0) transport
   octanoate (s_1250) <=> octanoate (s_1248)  (cytoplasm)

97. decanoate (n-C10:0) transport
   decanoate (s_0597) <=> decanoate (s_0595)  (cytoplasm)

98. Sodium transport ATPase 5 (EC 3.6.3.7)
   ATP + H2O + sodium => ADP + H+ + phosphate + sodium  (cytoplasm)
   Genes: ENA5 or ENA2 or ENA1
   Note: added after new annotation (PR #142)

99. Broad-range acid phosphatase DET1 (EC 3.1.3.-) (Decreased ergosterol transport protein 1)
   ATP + H2O + sterols <=> ADP + H+ + phosphate + sterols  (cytoplasm)
   Genes: DET1 or YOL075C
   Note: added after new annotation (PR #142)

100. Protein PNS1 (pH nine-sensitive protein 1)
   choline (s_0512) <=> choline (s_0513)  (cytoplasm)
   Genes: PNS1
   Note: added after new annotation (PR #142)

101. glycerol 2-phosphate(2-) transport
   glycerol 2-phosphate(2-) (s_4063) <=> glycerol 2-phosphate(2-) (s_4062)  (cytoplasm)

102. L-Threonine phosphate transport in via proton symport
   H+ (s_0796) + O-phospho-L-threonine (s_4065) <=> H+ (s_0794) + O-phospho-L-threonine (s_4064)  (cytoplasm)

103. Guanosine transport via proton symport
   H+ (s_0796) + guanosine 2'-monophosphate (s_4067) <=> H+ (s_0794) + guanosine 2'-monophosphate (s_4066)  (cytoplasm)
   Note: added after the Biolog update (PR #149); guanosine 2'-monophosphate_P Source

104. Guanosine transport via proton symport(for 3'-GMP)
   H+ (s_0796) + 3'-GMP (s_4069) <=> H+ (s_0794) + 3'-GMP (s_4068)  (cytoplasm)
   Note: added after the Biolog update (PR #149); 3'-GMP_P Source

105. 2-Phosphoglycolate transport in/out via proton symport
   H+ (s_0796) + 2-phosphoglycolate (s_4070) <=> H+ (s_0794) + 2-phosphoglycolate (s_4071)  (cytoplasm)

106. cysteamine S-phosphate transport via proton symport
   cysteamine S-phosphate (s_4075) <=> cysteamine S-phosphate (s_4072)  (cytoplasm)
   Note: added after the Biolog update (PR #149); cysteamine S-phosphate_P Source

107. 2-aminobutyrate transport
   H+ (s_0796) + 2-aminobutanoate (s_4080) <=> H+ (s_0794) + 2-aminobutanoate (s_4079)  (cytoplasm)
   Note: added after the Biolog update (PR #149); 2-aminobutanoate_N Source

108. Uridine 2'-phosphate transport in via proton symport
   H+ (s_0796) + uridine 2'-phosphate (s_4082) <=> H+ (s_0794) + uridine 2'-phosphate (s_4081)  (cytoplasm)

109. 3'-UMP transport in via proton symport
   H+ (s_0796) + 3'-UMP (s_4084) <=> H+ (s_0794) + 3'-UMP (s_4083)  (cytoplasm)

110. N-phosphocreatine transport
   H+ (s_0796) + N-phosphocreatine (s_4090) <=> H+ (s_0794) + N-phosphocreatine (s_4088)  (cytoplasm)
   Note: added after the Biolog update (PR #149); N-phosphocreatine_P Source

111. creatinine transport
   H+ (s_0796) + creatinine (s_4091) <=> H+ (s_0794) + creatinine (s_4089)  (cytoplasm)
   Note: added after the Biolog update (PR #149); N-phosphocreatine_P Source

112. L-arginine phosphate transport in/out via proton symport
   H+ (s_0796) + N(omega)-phospho-L-arginine (s_4093) <=> H+ (s_0794) + N(omega)-phospho-L-arginine (s_4092)  (cytoplasm)

113. Tripolyphosphate transport in via proton symport
   H+ (s_0796) + triphosphate (s_4099) <=> H+ (s_0794) + triphosphate (s_4098)  (cytoplasm)

114. Cytidine- 2'- Monophosphate transport in via proton symport
   H+ (s_0796) + cytidine 2'-phosphate (s_4101) <=> H+ (s_0794) + cytidine 2'-phosphate (s_4100)  (cytoplasm)

115. 2',3'-Cyclic UMP transport in via proton symport
   H+ (s_0796) + 2',3'-cyclic UMP (s_4103) <=> H+ (s_0794) + 2',3'-cyclic UMP (s_4102)  (cytoplasm)

116. 3-Sulfino-L-alanine transport via proton antiport
   H+ (s_0796) + 3-sulfino-L-alanine (s_4105) <=> H+ (s_0794) + 3-sulfino-L-alanine (s_4104)  (cytoplasm)

117. 3AMP transport via diffusion (extracellular to periplasm)
   3'-AMP (s_4107) <=> 3'-AMP (s_4106)  (cytoplasm)

118. Palatinose transport in via proton symport
   H+ (s_0796) + 6-O-alpha-D-glucopyranosyl-D-fructofuranose (s_4109) <=> H+ (s_0794) + 6-O-alpha-D-glucopyranosyl-D-fructofuranose (s_4108)  (cytoplasm)

119. Acetylcysteine transport via proton symport
   H+ (s_0796) + N-acetyl-L-cysteine (s_4111) <=> H+ (s_0794) + N-acetyl-L-cysteine (s_4110)  (cytoplasm)

120. etrathionate transport via diffusion
   tetrathionate (s_4114) <=> tetrathionate (s_4112)  (cytoplasm)

121. 5-Dehydro-D-gluconate transport via proton symport
   H+ (s_0796) + 5-dehydro-D-gluconate (s_4118) <=> H+ (s_0794) + 5-dehydro-D-gluconate (s_4117)  (cytoplasm)

122. 2',3'-Cyclic CMP transport in via proton symport
   H+ (s_0796) + 2',3'-cyclic CMP (s_4127) <=> H+ (s_0794) + 2',3'-cyclic CMP (s_4126)  (cytoplasm)

123. Methanol diffusion
   methanol (s_4123) => methanol (s_4124)  (cytoplasm)

124. alpha-Methyl-D-glucoside transport via proton symport
   H+ (s_0796) + methyl alpha-D-glucopyranoside (s_4125) <=> H+ (s_0794) + methyl alpha-D-glucopyranoside (s_4122)  (cytoplasm)

125. D-tagatose uptake via diffusion
   D-tagatose (s_4130) <=> D-tagatose (s_4128)  (cytoplasm)
   Genes: HXT15 or HXT7 or HXT6 or HXT3 or HXT13 or HXT10 or HXT4 or HXT1 or HXT5 or HXT8 or HXT9 or HXT16 or HXT2 or HXT17 or HXT11
   Note: added after the Biolog update (PR #149); D-tagatose_C Source

126. glycerol 1-phosphate transport
   glycerol 1-phosphate (s_4049) <=> glycerol 1-phosphate (s_4048)  (cytoplasm)
   Note: added after the Biolog update (PR #149); glycerol 1-phosphate_P Source

127. D-O-Phosphoserine transport in/out via proton symport
   H+ (s_0796) + O-phosphonatooxy-D-serine(2-) (s_4078) <=> H+ (s_0794) + O-phosphonatooxy-D-serine(2-) (s_4077)  (cytoplasm)

128. L-Cysteate transport via proton symport
   H+ (s_0796) + L-cysteate (s_4139) <=> H+ (s_0794) + L-cysteate (s_4138)  (cytoplasm)

129. 2-Hydroxyethanesulfonate transport via proton symport
   H+ (s_0796) + 2-hydroxyethane-1-sulfonate (s_4116) <=> H+ (s_0794) + 2-hydroxyethane-1-sulfonate (s_4115)  (cytoplasm)

130. 3-Oxalomalate transport via proton symport
   H+ (s_0796) + 3-oxalomalate(3-) (s_4137) <=> H+ (s_0794) + 3-oxalomalate(3-) (s_4136)  (cytoplasm)

131. N-Acetylmethionine transport via proton symport
   H+ (s_0796) + N(alpha)-acetyl-L-methionine (s_4135) <=> H+ (s_0794) + N(alpha)-acetyl-L-methionine (s_4134)  (cytoplasm)

132. Phosphotyrosine transport via proton symport
   H+ (s_0796) + O(4)-phospho-L-tyrosine (s_4097) <=> H+ (s_0794) + O(4)-phospho-L-tyrosine (s_4096)  (cytoplasm)

133. thymidine 3-monophosphate transport
   thymidine 3'-monophosphate (s_4045) <=> thymidine 3'-monophosphate (s_4044)  (cytoplasm)
   Note: added after the Biolog update (PR #149); thymidine 3'-monophosphate_P Source

134. thymidine 5-monophosphate transport
   thymidine 5'-monophosphate (s_4047) <=> thymidine 5'-monophosphate (s_4046)  (cytoplasm)
   Note: added after the Biolog update (PR #149); thymidine 5'-monophosphate_P Source

135. 23cGMP transport via diffusion (extracellular to periplasm)
   2',3'-cyclic GMP (s_4095) <=> 2',3'-cyclic GMP (s_4094)  (cytoplasm)

136. D-Glycerate 2-phosphate transport in/out via proton symport
   H+ (s_0796) + 2-phospho-D-glyceric acid (s_4141) <=> 2-phospho-D-glyceric acid (s_0188) + H+ (s_0794)  (cytoplasm)

137. 3-Phospho-D-glycerate transport in/out via proton symport
   H+ (s_0796) + 3-phosphonato-D-glycerate(3-) (s_4142) <=> 3-phosphonato-D-glycerate(3-) (s_0260) + H+ (s_0794)  (cytoplasm)

138. D-glucose 1-phosphate transport via diffusion
   D-glucose 1-phosphate (s_4145) <=> D-glucose 1-phosphate (s_0567)  (cytoplasm)

139. carbamoyl phosphate nuclear transport via diffusion
   carbamoyl phosphate (s_4146) <=> carbamoyl phosphate (s_0455)  (cytoplasm)

140. O-Phospho-L-serine transport in via proton symport
   H+ (s_0796) + 3-phospho-serine (s_4147) <=> 3-phospho-serine (s_0259) + H+ (s_0794)  (cytoplasm)

141. GMP transport via proton symport
   H+ (s_0796) + GMP (s_4148) <=> GMP (s_0782) + H+ (s_0794)  (cytoplasm)

142. myo-inositol phosphate transport via diffusion (extracellular to periplasm)
   myo-inositol hexakisphosphate (s_4149) <=> myo-inositol hexakisphosphate (s_1158)  (cytoplasm)

143. D-glucose 6-phosphate transport
   D-glucose 6-phosphate (s_4150) <=> D-glucose 6-phosphate (s_0568)  (cytoplasm)

144. UMP transport
   UMP (s_4151) <=> UMP (s_1545)  (cytoplasm)

145. Phosphoenolpyruvate transport in via proton symport
   H+ (s_0796) + phosphoenolpyruvate (s_4152) <=> H+ (s_0794) + phosphoenolpyruvate (s_1360)  (cytoplasm)

146. Mannose 6-phosphate transport via diffusion (extracellular to periplasm)
   D-mannose 6-phosphate (s_4153) <=> D-mannose 6-phosphate (s_0574)  (cytoplasm)

147. 6-Phospho-D-gluconate transport in/out via proton symport
   H+ (s_0796) + 6-phospho-D-gluconate (s_4155) <=> 6-phospho-D-gluconate (s_0340) + H+ (s_0794)  (cytoplasm)

148. MAN1P transport in/out via proton symport
   H+ (s_0796) + D-mannose 1-phosphate (s_4156) <=> D-mannose 1-phosphate (s_0573) + H+ (s_0794)  (cytoplasm)

149. Pyrophosphate transport in via proton symport
   2 H+ (s_0796) + diphosphate (s_4157) <=> diphosphate (s_0633) + 2 H+ (s_0794)  (cytoplasm)

150. Choline phosphate intracellular transport
   choline phosphate (s_4158) <=> choline phosphate (s_0514)  (cytoplasm)
   Note: added after the Biolog update (PR #149); choline phosphate_P Source

151. thiosulfate transport
   thiosulfate (s_4159) <=> thiosulfate (s_4113)  (cytoplasm)

152. AMP transport in/out via proton symport
   H+ (s_0796) + AMP (s_4160) <=> AMP (s_0423) + H+ (s_0794)  (cytoplasm)

153. 23cAMP transport via diffusion (extracellular to periplasm)
   2',3'-cyclic AMP (s_4161) <=> 2',3'-cyclic AMP (s_0131)  (cytoplasm)

154. Adenosine- 2'-Monophosphate transport in via proton symport
   H+ (s_0796) + adenosine 2'-phosphate (s_4162) <=> adenosine 2'-phosphate (s_0389) + H+ (s_0794)  (cytoplasm)

155. CMP transport in/out via proton symport
   H+ (s_0796) + CMP (s_4163) <=> CMP (s_0526) + H+ (s_0794)  (cytoplasm)

156. D-glucosamine transport via diffusion (extracellular to periplasm)
   D-Glucosamine (s_4164) <=> D-Glucosamine (s_3953)  (cytoplasm)

157. Dihydroxyacetone transport via facilitated diffusion
   glycerone (s_4167) <=> glycerone (s_0771)  (cytoplasm)

158. N-acetyl-L-glutamate transport
   N-acetyl-L-glutamate (s_4172) <=> N-acetyl-L-glutamate (s_4173)  (cytoplasm)
   Note: added after the Biolog update (PR #149); N-acetyl-L-glutamate_N Source

159. Lipoamide transport via proton symport
   H+ (s_0796) + lipoamide (s_4174) <=> H+ (s_0794) + lipoamide (s_4175)  (cytoplasm)

160. L-methionine S-oxide transport via diffusion (extracellular)
   L-Methionine S-oxide (s_4176) <=> L-Methionine S-oxide (s_3837)  (cytoplasm)

161. Cysteamine transport via proton antiport
   H+ (s_0796) + cysteamine (s_4074) <=> H+ (s_0794) + cysteamine (s_4073)  (cytoplasm)

162. Ca(2+) transport
   H+ (s_0796) + Ca(2+) (s_4199) <=> H+ (s_0794) + Ca(2+) (s_3880)  (cytoplasm)
   Genes: SMF1
   Note: added for BiomassUpdate (PR #174)

163. chloride transport
   chloride (s_4200) <=> chloride (s_3778)  (cytoplasm)
   Genes: BOR1
   Note: added for BiomassUpdate (PR #174)

164. Cu2(+) transport
   H+ (s_0796) + Cu2(+) (s_4201) <=> H+ (s_0794) + Cu2(+) (s_4019)  (cytoplasm)
   Genes: SMF1
   Note: added for BiomassUpdate (PR #174)

165. Mn(2+) transport
   H+ (s_0796) + Mn(2+) (s_4202) <=> H+ (s_0794) + Mn(2+) (s_3801)  (cytoplasm)
   Genes: ALR1
   Note: added for BiomassUpdate (PR #174)

166. Zn(2+) transport
   H+ (s_0796) + Zn(2+) (s_4203) <=> H+ (s_0794) + Zn(2+) (s_3822)  (cytoplasm)
   Genes: ZRT1 or ZRT2
   Note: added for BiomassUpdate (PR #174)

167. Mg(2+) transport
   H+ (s_0796) + Mg(2+) (s_4204) <=> H+ (s_0794) + Mg(2+) (s_4013)  (cytoplasm)
   Genes: HIP1 or ALR1
   Note: added for BiomassUpdate (PR #174)

168. ethyl hexanoate transport
   ethyl hexanoate (s_4221) <=> ethyl hexanoate (s_4226)  (cytoplasm)
   Note: added for FA ester pathways (PR #190)

169. ethyl octanoate transport
   ethyl octanoate (s_4222) <=> ethyl octanoate (s_4227)  (cytoplasm)
   Note: added for FA ester pathways (PR #190)

170. ethyl butanoate transport
   ethyl butanoate (s_4223) <=> ethyl butanoate (s_4228)  (cytoplasm)
   Note: added for FA ester pathways (PR #190)

171. hexyl acetate transport
   hexyl acetate (s_4224) => hexyl acetate (s_4229)  (cytoplasm)
   Note: added for FA ester pathways (PR #190)

172. ethyl decanoate transport
   ethyl decanoate (s_4225) => ethyl decanoate (s_4230)  (cytoplasm)
   Note: added for FA ester pathways (PR #190)

173. propanal transport, cytosol
   propanal (s_4232) <=> propanal (s_4236)  (cytoplasm)
   Note: added for FA ester pathways (PR #190)

174. 1-propyl alcohol transport, cytosol
   propanol (s_4233) <=> propanol (s_4237)  (cytoplasm)
   Note: added for FA ester pathways (PR #190)

175. methional transport, cytosol
   methional (s_4238) <=> methional (s_4242)  (cytoplasm)
   Note: added for FA ester pathways (PR #190)

176. methionol transport, cytosol
   methionol (s_4239) <=> methionol (s_4243)  (cytoplasm)
   Note: added for FA ester pathways (PR #190)

177. (4-hydroxyphenyl)acetaldehyde transport, cytosol
   (4-hydroxyphenyl)acetaldehyde (s_4244) <=> (4-hydroxyphenyl)acetaldehyde (s_4248)  (cytoplasm)
   Note: added for FA ester pathways (PR #190)

178. tyrosol transport, cytosol
   tyrosol (s_4245) <=> tyrosol (s_4249)  (cytoplasm)
   Note: added for FA ester pathways (PR #190)

179. tyrosyl acetate transport
   tyrosyl acetate (s_4254) => tyrosyl acetate (s_4255)  (cytoplasm)
   Note: added for FA ester pathways (PR #190)

180. methionyl acetate transport
   methionyl acetate (s_4256) => methionyl acetate (s_4257)  (cytoplasm)
   Note: added for FA ester pathways (PR #190)

181. propyl acetate transport
   propyl acetate (s_4258) => propyl acetate (s_4259)  (cytoplasm)
   Note: added for FA ester pathways (PR #190)

182. ethyl-(2S)-lactate transport
   ethyl (2S)-lactate (s_4271) <=> ethyl (2S)-lactate (s_4270)  (cytoplasm)
   Note: Volatile esters and polyphosphate curation (PR #337)

183. ethyl-(2R)-lactate transport
   ethyl (2R)-lactate (s_4273) <=> ethyl (2R)-lactate (s_4272)  (cytoplasm)
   Note: Volatile esters and polyphosphate curation (PR #337)

184. diethyl-succinate transport
   diethyl succinate (s_4274) <=> diethyl succinate (s_4275)  (cytoplasm)
   Note: Volatile esters and polyphosphate curation (PR #337)

185. monoethyl-succinate transport
   monoethyl succinate (s_4276) <=> monoethyl succinate (s_4277)  (cytoplasm)
   Note: Volatile esters and polyphosphate curation (PR #337)

186. ethyl-benzoate transport
   ethyl benzoate (s_4278) <=> ethyl benzoate (s_4279)  (cytoplasm)
   Note: Volatile esters and polyphosphate curation (PR #337)

187. ethyl-pyruvate transport
   ethyl pyruvate (s_4280) <=> ethyl pyruvate (s_4281)  (cytoplasm)
   Note: Volatile esters and polyphosphate curation (PR #337)

188. benzyl-acetate transport
   benzyl acetate (s_4288) <=> benzyl acetate (s_4289)  (cytoplasm)
   Note: Volatile esters and polyphosphate curation (PR #337)

189. ethyl-isobutyrate transport
   ethyl isobutyrate (s_4286) <=> ethyl isobutyrate (s_4287)  (cytoplasm)
   Note: Volatile esters and polyphosphate curation (PR #337)

190. ethyl-2-methylbutyrate transport
   ethyl 2-methylbutyrate (s_4283) <=> ethyl 2-methylbutyrate (s_4284)  (cytoplasm)
   Note: Volatile esters and polyphosphate curation (PR #337)

Genes: UGA4, PUT4, ATO3, MEP1, MEP2, MEP3, HXT15, HXT7, HXT6, HXT3, HXT13, HXT10, HXT4, HXT1, HXT5, HXT8, HXT9, HXT16, HXT2, HXT17, HXT11, PDR11, AUS1, MPH2, STL1, MPH3, GAL2, CIN10, GUP1, GUP2, AGP1, GAP1, TAT2, DIP5, ITR1, ITR2, FET4, FET3, CAN1, ALP1, GNP1, AGP3, AGP2, BAP2, TAT1, BAP3, HIP1, LYP1, MUP1, MUP3, TMS1, MAL31, MAL11, TNA1, FEN2, PHO89, PHO87, PHO90, PHO84, PHO91, NHX1, TRK1, TPO1, TPO4, NHA1, DUR3, SAM3, TPO2, TPO3, SUL1, SUL2, AQY2, AQY1, ENA5, ENA2, ENA1, DET1, YOL075C, PNS1, SMF1, BOR1, ALR1, ZRT1, ZRT2

Subsystem: Transport [c, e]